AGORA2 Proteus mirabilis HI4320: Zeatin biosynthesis
Organism: Proteus mirabilis HI4320
3 reactions and 3 genes.
Reactions are grouped by the subsystem they have in other AGORA2 strains.

1. 2-Isopentenyl-diphosphate:ATP delta2-isopentenyltransferase
   ATP + Dimethylallyl diphosphate + H+ ⇌ Isopentenyladenosine-5-triphosphate + Diphosphate  (cytoplasm)
   Genes: folP [WP_004246242.1] or folP [PMI_RS16990]

2. O-Acetyl-L-serine acetate-lyase (adding N6-substituted adenine)
   O-Acetyl-L-serine + trans-Zeatin ⇌ Acetate + H+ + Lupinate  (cytoplasm)
   Genes: aroG [WP_004244442.1] or PMI_RS06885 [WP_004243174.1]

3. 2-Isopentenyl-diphosphate:ADP delta2-isopentenyltransferase
   ADP + Dimethylallyl diphosphate + H+ ⇌ Isopnetenyladenosine-5-diphosphate + Diphosphate  (cytoplasm)
   Genes: folP [PMI_RS16990] or folP [WP_004246242.1]